BiGGr 562_58133: Exchange and demand reactions
Organism: Escherichia coli (genome 562.58133)
337 reactions.

Boundary reactions, extracellular space, both ways: hydrogenphosphate; carbon dioxide; iron(3+); hydron; manganese(2+); iron(2+); D-glucopyranose; zinc(2+); magnesium(2+); cob(I)alamin(1-); calcium(2+); nickel(2+); copper(2+); selenate; cobalt(2+); water; molybdate; sulfate; ammonium; potassium(1+); sodium(1+); chloride; dioxygen; tungstate; selenite(2-).
Boundary reactions, extracellular space, leaves the system: L-methionine; L-methionine (S)-S-oxide; N-acetyl-D-glucosamine; cellobiose; (R)-carnitine; hypoxanthine; L-isoleucine zwitterion; choline; (S)-lactate; L-leucine zwitterion; D-gluconate; nitrate; L-ornithinium(1+); L-glutamine; L-proline; glycerol; D-mannopyranose; adenine; gamma-aminobutyric acid; acetate; 2-oxoglutarate(2-); L-alanine; L-argininium(1+); L-aspartate(1-); pyruvate; succinate(2-); thymidine; D-ribofuranose; L-tyrosine; cytidine; 2'-deoxycytidine; fumarate(2-); D-glucitol; L-glutamate(1-); guanine; biotinate; 1,4-butanediammonium; spermidine(3+); thymine; xanthosine; 1-(5-hydroxy-2-oxo-2,3-dihydroimidazol-4-yl)urea; uracil; L-valine zwitterion; 7H-xanthine; 2'-deoxyguanosine; aldehydo-L-arabinose; beta-D-fructofuranose; alpha-D-galactose; D-xylopyranose; 2'-deoxyuridine; formate; glycine; dihydrogen; L-lysinium(1+); L-serine; thiamine(1+); L-tryptophan zwitterion; 2'-deoxyinosine; FMN; glutathione disulfide(2-); trimethylamine N-oxide; acetaldehyde; melibiose; sucrose; alpha,alpha-trehalose; palmitoleate; (R)-lactate; myristoleate; hydrogen sulfide; glutathionate(1-); meso-2,6-diaminopimelic acid dizwitterion; N-acetyl-beta-neuraminate; adenosine 5'-monophosphate(2-); dihydroxyacetone; alpha-L-fucose; D-Methionine; L-tartrate(2-); taurine; Maltopentaose; D-glyceraldehyde; D-glucopyranuronate; NMN(-); carbamimidic acid; beta-D-fructofuranose 6-phosphate(2-); L-rhamnopyranose; tetradecanoate; glycolate; D-glucopyranose 6-phosphate(2-); 2-dehydro-3-deoxy-D-gluconate; S-methyl-L-methionine; galactarate(2-); L-idonate; 3H-indole; trans-3-coumarate; acetoacetate; N-acetyl-D-mannosamine; aldehydo-D-galacturonate; adenosine; inosine; sn-glycerol 3-phosphate(2-); butyrate; lactose; octadecanoate; nicotinate; 2'-deoxyadenosine; D-serine; alpha-D-glucosamine 6-phosphate(1-); cadaverine(2+); oleate; cyanate; D-galactonate; glycine betaine; sulfite; L-ascorbic acid; beta-alanine; agmatinium(2+); myo-inositol hexakisphosphate(12-); hydrogenphosphite; hexanoate; L-lyxopyranose; N-Acetylmuramate; decanoate; aldehydo-D-allose; octanoate; 4-(trimethylammonio)butanoate; L-xylulose; GDP(3-); GTP(4-); trimethylammonium; D-fructofuranuronate; Maltotriose; cobinamide; Aerobactin; Coprogen; methane; cobamamide; propionate; nitric oxide; Flavin adenine dinucleotide oxidized; methanol; Fe(III)dicitrate; Fe(III)hydroxamate; Ferrichrome; Fe-enterobactin; Generic ferrioxamine-Fe-III; 3'-AMP(2-); guanosine 3'-monophosphate(2-); 3'-UMP(2-); D-glycerate; (enterobacterial common antigen)x4 core oligosaccharide lipid A.
Boundary reactions, extracellular space, leaves the system: (R)-malate(2-); mercury(2+); ferroheme b(2-); methanesulfonate; 2',3'-cyclic AMP(1-); 2',3'-cyclic GMP(1-); 2',3'-cyclic UMP(1-); sulfonatoacetate; butane-1-sulfonate; ethanesulfonate; tyraminium; IMP(2-); Fe(III)hydoxamate, unloaded; 2,3-diaminopropionate; cadmium(2+); enterobactin; Ferrichrome minus Fe(III); L-cysteinylglycine zwitterion; N,N'-diacetylchitobiose; guanosine 5'-monophosphate(2-); hydrogen peroxide; uridine 5'-monophosphate(2-); pyridoxaminium(1+); fructosyllysine(1+); Phosphoethanolamine KDO(2)-lipid (A); Hepta-acylated core oligosaccharide lipid A (E. coli); ethanolaminium(1+); hexadecanoate; D-glucarate(2-); D-alanine; D-mannitol; maltose; (R)-pantothenate; L-asparagine; citrate(3-); (S)-malate(2-); nitrite; 2-ammonio-2-deoxy-D-glucopyranose; myo-inositol; L-phenylalanine zwitterion; L-threonine zwitterion; uridine; dodecanoate; D-ribofuranose 5-phosphate(2-); glycerol 2-phosphate(2-); Hepta-acylated KDO(2)-lipid (A); cytidine 5'-monophosphate(2-); Maltohexaose; cytosine; ethanol; glycerophosphatidylethanolamine; phenylacetaldehyde; L-histidine zwitterion; dimethyl sulfoxide; (S)-propane-1,2-diol; 3-phenylpropionate; N-acetyl-alpha-D-glucosamine 1-phosphate(2-); galactitol; 1-phosphonato-alpha-D-glucuronate(3-); O-phosphonato-L-threonine(2-); formaldehyde; pyridoxine; N-acetyl-alpha-D-galactosamine; sulfur dioxide; dimethyl sulfide; N-acetyl-alpha-D-galactosamine 1-phosphate(2-); hydrogen cyanide; O(4)-phosphonatotyrosine(2-); UDP-N-acetyl-alpha-D-glucosamine(2-); UDP-N-acetyl-alpha-D-galactosamine(2-); UDP-alpha-D-glucose(2-); UDP-alpha-D-galactose(2-); UDP-alpha-D-glucuronate(3-); 1,4-alpha-D-glucan; O-phosphonato-L-serine(2-); 5'-xanthylate(2-); 2'-deoxyadenosine 5'-monophosphate(2-); 2'-deoxyinosine 5'-phosphate(2-); isethionate; arsenite(3-); thiocyanate; Ferric 2,3-dihydroxybenzoylserine; Ferroxamine minus Fe(3); choline alfoscerate; sn-glycero-3-phosphoglycerol(1-); 1-(sn-glycero-3-O-phosphonato)-1D-myo-inositol; sn-glycero-3-phosphoserine(1-); 2-phenylethanaminium; 3,4-dihydroxyphenylacetaldehyde; L-cysteine zwitterion; guanosine; orotate; 2-(alpha-D-mannosyl)-D-glycerate; L-methionine (R)-S-oxide; 2'-deoxyguanosine 5'-monophosphate(2-); (4-hydroxyphenyl)acetaldehyde; 3-(3-hydroxyphenyl)propanoate; alpha-D-mannose 6-phosphate(2-); Thiosulfate; dinitrogen oxide; Maltotetraose; D-alanyl-D-alanine zwitterion; dTMP(2-); (R)-lipoic acid; pyridoxal; D-glucopyranose 1-phosphate(2-); L-prolinylglycine zwitterion; beta-D-galactose; dUMP(2-); (R)-propane-1,2-diol; superoxide; alpha-D-galactose 1-phosphate(2-); 2'-deoxycytosine 5'-monophosphate(2-); 2',3'-cyclic CMP(1-); 3'-CMP(2-); 7H-purine-2,6,8-triol; shikimate; Coprogen unloaded (no Fe(III)); silver(1+); D-cysteine zwitterion; O-acetyl-L-serine; copper(1+); aerobactinate(3-); dopaminium(1+); D-tartrate(2-); L-galactonate; L-homoserine; (S)-carnitine; L-alanine-D-glutamate-meso-2,6-diaminoheptanedioate-D-alanine; 5-dehydro-D-gluconate; L-alanine-D-glutamate-meso-2,6-diaminoheptanedioate; psicosyllysine(1+); N-Acetyl-D-glucosamine(anhydrous)N-Acetylmuramic acid; propanal; L-alanyl-D-glutamate(1-); S-methyl-5-thio-D-ribofuranose; L-alanyl-L-glutamate(1-); tetracycline zwitterion; minocycline zwitterion; hydroquinone O-beta-D-glucopyranoside; D-xylonate; (2R,4S)-2-methyltetrahydrofuran-2,3,3,4-tetrol; doxorubicin; 3-sulfopropanediol(1-); caesium(1+); Fusidic acid; methylphosphonate(1-); chloramphenicol; novobiocin; 2-deoxy-D-glucopyranose.
Boundary reactions, extracellular space, leaves the system: 6-sulfo-alpha-D-quinovose(1-); N-(4-aminobenzoyl)-L-glutamate; rifampicin; 1-O-methyl-Beta-D-glucuronate; (-)-quinic acid; 3-hydroxypropionate.
Boundary reactions, cytosol, leaves the system: S-adenosyl-4-methylthio-2-oxobutanoate; 5-deoxy-D-ribose; oxamate; ammonioacetaldehyde; p-cresol; (2R,4S)-2-methyltetrahydrofuran-2,3,3,4-tetrol.